iDMisotopomer (dmccloskey/SBaaS), a genome-scale metabolic model of Escherichia coli str. K-12 substr. MG1655: subsystems with one or two reactions

Transport, Outer Membrane
1. Cob(1)alamin transport via ton system (extermal)
   H+ [periplasm] + Cob(I)alamin [extracellular] → H+ [cytoplasm] + Cob(I)alamin [periplasm]
   Genes: btuB and (tonB and exbD and exbB)
2. D-glucose transport via diffusion (extracellular to periplasm) irreversible
   D-Glucose [extracellular] → D-Glucose [periplasm]
   Genes: lamB

Glyoxylate Metabolism
1. Glycolate dehydrogenase (NAD), EC 1.1.1.26, 1.1.1.29, 1.1.1.79
   NADH + H+ + Glyoxylate → Glycolate + NAD+  (cytoplasm)
   Genes: ghrB or ghrA
2. Glycolate dehydrogenase (NADP), EC 1.1.1.79
   H+ + Glyoxylate + NADPH → Glycolate + NADP+  (cytoplasm)
   Genes: ghrA or ghrB